CS_bin_15_pep (JianfengLiu1/Biohydrogen_GEMs_iMeta): Citric Acid Cycle
Organism: an organism or community that the file does not name
6 reactions and 7 genes.
The model file names no subsystems; reactions are grouped by the subsystem or pathway that their identifiers have in BiGG, VMH, KEGG or MetaCyc, so a group may be only a fragment of its pathway.

reaction | equation | compartment | EC | gene rule | PMID
Fumarase | Fumarate + H2O <-> L-Malate | cytosol | 4.2.1.2 | CS_bin_15_GM001785 | -
Malate dehydrogenase | L-Malate + NAD+ <-> H+ + NADH + Oxaloacetate | cytosol | 1.1.1.299, 1.1.1.37 | CS_bin_15_GM001663 | -
Citrate synthase | Acetyl-CoA + H2O + Oxaloacetate -> Citrate + CoA + H+ | cytosol | 2.3.3.1, 2.3.3.16, 2.3.3.3 | - | -
Aconitate hydratase | Citrate <-> Isocitrate | cytosol | 4.2.1.3 | CS_bin_15_GM000979 | -
Citrate lyase | Citrate -> Acetate + Oxaloacetate | cytosol | 4.1.3.6 | CS_bin_15_GM000244 or (CS_bin_15_GM000243 and CS_bin_15_GM000244) | -
MNXR84838 | 2-Oxoglutarate + CoA + 2 Oxidized ferredoxin -> CO2 + 2 Reduced ferredoxin + H+ + Succinyl-CoA | cytosol | - | CS_bin_15_GM001094 and CS_bin_15_GM001095 | -